One subsystem of KG4_re.fbamodel (YunliEricHsieh/IMIC), a genome-scale metabolic model of an organism or community that the file does not name: 4 reactions and 2 genes.
The model file names no subsystems; reactions are grouped by the subsystem or pathway that their identifiers have in BiGG, VMH, KEGG or MetaCyc, so a group may be only a fragment of its pathway.

- H+ + H2CO3 ⇌ H2O + CO2 in the cytosol. carbonate hydro-lyase (carbon-dioxide-forming) (EC 4.2.1.1), encoded by gene-HLX46_RS05225.
- 2 H+ + Carbamate → CO2 + NH3 in the cytosol. carbamate hydro-lyase (EC 3.5.1.110, 4.2.1.104), no gene assigned.
- NADH + 2 O2 + 2 NO → NAD + H+ + 2 Nitrate in the cytosol. nitric oxide, NAD(P)H2:oxygen oxidoreductase (EC 1.14.12.17), encoded by gene-HLX46_RS11245.
- NADPH + 2 O2 + 2 NO → NADP + H+ + 2 Nitrate in the cytosol. nitric oxide, NADPH2:oxygen oxidoreductase (EC 1.14.12.17), encoded by gene-HLX46_RS11245.

Genes: gene-HLX46_RS05225, gene-HLX46_RS11245

Subsystem: Nitrogen metabolism